Drug metabolism in Bacillus megaterium QM B1551
Subsystem of AGORA2 Bacillus megaterium QM B1551, a genome-scale metabolic model of Bacillus megaterium QM B1551, version 2.01. It holds 8 reactions and 10 genes.

1. Dihydrouracil Dehydrogenase (NADP) (5,6-dihydro-fluorouracil)
   5,6-Dihydro-5-fluorouracil + Nicotinamide adenine dinucleotide phosphate <=> 5-Fluorouracil + proton + Nicotinamide adenine dinucleotide phosphate - reduced  (cytosol)
   Genes: 545693.3.4467_36.peg

2. Alkaline Phosphatase (Fostamatinib)
   O2 + R788 (Fostamatinib) => Carbon dioxide + proton + hydrogenphosphate + R406  (cytosol)
   Genes: 545693.3.1515.peg

3. Glycerone Phosphate Phosphohydrolase (Fostamatinib)
   O2 [extracellular space] + R788 (Fostamatinib) [extracellular space] => Carbon dioxide [extracellular space] + proton [cytosol] + hydrogenphosphate [cytosol] + R406 [extracellular space]
   Genes: 545693.3.1219.peg

4. Chloramphenicol Microbiota nitroreduction
   Chloramphenicol + proton + Nicotinamide adenine dinucleotide phosphate - reduced <=> Water + Nicotinamide adenine dinucleotide phosphate + Nitrosochloramphenicol  (cytosol)
   Genes: 545693.3.1308.peg or 545693.3.2362.peg or 545693.3.3410.peg or 545693.3.5052.peg

5. Clonazepam Microbiota nitroreduction
   Clonazepam + 3 proton + 3 Nicotinamide adenine dinucleotide phosphate - reduced <=> 7-Aminoclonazepam + 2 Water + 3 Nicotinamide adenine dinucleotide phosphate  (cytosol)
   Genes: 545693.3.1308.peg or 545693.3.2362.peg or 545693.3.3410.peg or 545693.3.5052.peg

6. Cytidine Deaminase (Gemcitabine)
   Gemcitabine + Water + proton => 2,2-Difluorodeoxyuridine + Ammonium  (cytosol)
   Genes: 545693.3.2817.peg or 545693.3.4590.peg

7. Cytosine Deaminase (5-Fluorocytosine)
   5-Fluorocytosine + Water + proton => 5-Fluorouracil + Ammonium  (cytosol)
   Genes: 545693.3.978.peg

8. Nitrazepam Microbiota nitroreduction
   3 proton + 3 Nicotinamide adenine dinucleotide phosphate - reduced + Nitrazepam, Benzalin, Neozepam <=> 7-Amino Nitrozepam + 2 Water + 3 Nicotinamide adenine dinucleotide phosphate  (cytosol)
   Genes: 545693.3.1308.peg or 545693.3.2362.peg or 545693.3.3410.peg or 545693.3.5052.peg

Genes: 545693.3.4467_36.peg, 545693.3.1515.peg, 545693.3.1219.peg, 545693.3.1308.peg, 545693.3.2362.peg, 545693.3.3410.peg, 545693.3.5052.peg, 545693.3.2817.peg, 545693.3.4590.peg, 545693.3.978.peg